Draft network merged draft: Aromatic Compounds Degradation, Toluene Pathway
Organism: Ralstonia pseudosolanacearum GMI1000
3 reactions.
The model file names no subsystems; reactions are grouped by the subsystem or pathway that their identifiers have in BiGG, VMH, KEGG or MetaCyc, so a group may be only a fragment of its pathway.

reaction | equation | compartment | EC | gene rule | PMID
OP4ENH2: 2 oxopent 4 enoate hydratase p xylene | 2-Hydroxy-cis-hex-2,4-dienoate + H2O → 4-Hydroxy-2-oxohexanoic acid | cytosol | 4.2.1.132, 4.2.1.80 | - | -
HMSD2: 2 Hydroxymuconate semialdehyde | Nicotinamide adenine dinucleotide + 2-Hydroxy-5-methyl-cis,cis-muconic semialdehyde + H2O → 2 H+ + 2-Hydroxy-5-methyl-cis,cis-muconate + Nicotinamide adenine dinucleotide - reduced | cytosol | 1.2.1.32, 1.2.1.85 | - | -
HMSD: 2 Hydroxymuconate semialdehyde | Nicotinamide adenine dinucleotide + 2-Hydroxymuconate semialdehyde + H2O → 3 H+ + Nicotinamide adenine dinucleotide - reduced + 2-Hydroxymuconate | cytosol | 1.2.1.85 | - | -